Transport reactions in Homo sapiens (part 16 of 20)
Subsystem of blankName (saracardoso/Metabolic_Models), a genome-scale metabolic model of Homo sapiens. It holds 4034 reactions and 586 genes.

3144. Transport of ValArgGly, Extracellular
   H+ [extracellular] + Valyl-Arginyl-Glycine [extracellular] => H+ [cytosol] + Valyl-Arginyl-Glycine [cytosol]
   Genes: SLC15A1 or SLC15A2 Closed in the default model.

3145. Transport of ValHisAsn, Extracellular
   H+ [extracellular] + Valyl-Histidyl-Asparagine [extracellular] => H+ [cytosol] + Valyl-Histidyl-Asparagine [cytosol]
   Genes: SLC15A1 or SLC15A2 Closed in the default model.

3146. Transport of ValLeuPhe, Extracellular
   H+ [extracellular] + Valyl-Leucyl-Phenylalanine [extracellular] => H+ [cytosol] + Valyl-Leucyl-Phenylalanine [cytosol]
   Genes: SLC15A1 or SLC15A2 Closed in the default model.

3147. Transport of ValLystyr, Extracellular
   H+ [extracellular] + Valyl-Lysyl-Tyrosine [extracellular] => H+ [cytosol] + Valyl-Lysyl-Tyrosine [cytosol]
   Genes: SLC15A1 or SLC15A2 Closed in the default model.

3148. Transport of ValPheArg, Extracellular
   H+ [extracellular] + Valyl-Phenylalanyl-Arginine [extracellular] => H+ [cytosol] + Valyl-Phenylalanyl-Arginine [cytosol]
   Genes: SLC15A1 or SLC15A2 Closed in the default model.

3149. Transport of ValProTrp, Extracellular
   H+ [extracellular] + Valyl-Prolyl-Tryptophan [extracellular] => H+ [cytosol] + Valyl-Prolyl-Tryptophan [cytosol]
   Genes: SLC15A1 or SLC15A2 Closed in the default model.

3150. Transport of ValSerArg, Extracellular
   H+ [extracellular] + Valyl-Seryl-Arginine [extracellular] => H+ [cytosol] + Valyl-Seryl-Arginine [cytosol]
   Genes: SLC15A1 or SLC15A2 Closed in the default model.

3151. Transport of ValTrpPhe, Extracellular
   H+ [extracellular] + Valyl-Tryptophanyl-Phenylalanine [extracellular] => H+ [cytosol] + Valyl-Tryptophanyl-Phenylalanine [cytosol]
   Genes: SLC15A1 or SLC15A2 Closed in the default model.

3152. Transport of ValTrpVal, Extracellular
   H+ [extracellular] + Valyl-Tryptophanyl-Valine [extracellular] => H+ [cytosol] + Valyl-Tryptophanyl-Valine [cytosol]
   Genes: SLC15A1 or SLC15A2 Closed in the default model.

3153. Transport of ValVal, Extracellular
   H+ [extracellular] + Valyl-Valine [extracellular] => H+ [cytosol] + Valyl-Valine [cytosol]
   Genes: SLC15A1 or SLC15A2 Closed in the default model.

3154. Transport of TrpGlyAsp, Extracellular
   H+ [extracellular] + Tryptophanyl-Glycyl-Aspartate [extracellular] => H+ [cytosol] + Tryptophanyl-Glycyl-Aspartate [cytosol]
   Genes: SLC15A1 or SLC15A2 Closed in the default model.

3155. Transport of 1-Gamma-Linolenoyl-Cholesterol, Cholesterol-Ester (18:3, Delta 6, 9, 12)
   1-Gamma-Linolenoyl-Cholesterol, Cholesterol-Ester (18:3, Delta 6, 9, 12) [extracellular] => 1-Gamma-Linolenoyl-Cholesterol, Cholesterol-Ester (18:3, Delta 6, 9, 12) [cytosol] Closed in the default model.

3156. Intracellular Transport of 1-Gamma-Linolenoyl-Cholesterol, Cholesterol-Ester (18:3, Delta 6, 9, 12)
   1-Gamma-Linolenoyl-Cholesterol, Cholesterol-Ester (18:3, Delta 6, 9, 12) [cytosol] => 1-Gamma-Linolenoyl-Cholesterol, Cholesterol-Ester (18:3, Delta 6, 9, 12) [lysosome] Closed in the default model.

3157. Transport of 1-Gamma-Linolenoyl-Cholesterol, Cholesterol-Ester (18:2, Delta 9, 12)
   1-Linoleoyl-Cholesterol, Cholesterol-Ester (18:2, Delta 9, 12) [extracellular] => 1-Linoleoyl-Cholesterol, Cholesterol-Ester (18:2, Delta 9, 12) [cytosol] Closed in the default model.

3158. Intracellular Transport of 1-Linoleoyl-Cholesterol, Cholesterol-Ester (18:2, Delta 9, 12)
   1-Linoleoyl-Cholesterol, Cholesterol-Ester (18:2, Delta 9, 12) [cytosol] => 1-Linoleoyl-Cholesterol, Cholesterol-Ester (18:2, Delta 9, 12) [lysosome] Closed in the default model.

3159. Transport of 1-Vaccenoyl-Cholesterol, Cholesterol-Ester (18:1, Delta 11)
   1-Vaccenoyl-Cholesterol, Cholesterol-Ester (18:1, Delta 11) [extracellular] => 1-Vaccenoyl-Cholesterol, Cholesterol-Ester (18:1, Delta 11) [cytosol] Closed in the default model.

3160. Intracellular Transport of 1-Vaccenoyl-Cholesterol, Cholesterol-Ester (18:1, Delta 11)
   1-Vaccenoyl-Cholesterol, Cholesterol-Ester (18:1, Delta 11) [cytosol] => 1-Vaccenoyl-Cholesterol, Cholesterol-Ester (18:1, Delta 11) [lysosome] Closed in the default model.

3161. Transport of 1-Timnodnoyl-Cholesterol, Cholesterol-Ester (20:5, Delta 5, 8, 11, 14, 17)
   1-Timnodnoyl-Cholesterol, Cholesterol-Ester (20:5, Delta 5,8,11,14,17) [extracellular] => 1-Timnodnoyl-Cholesterol, Cholesterol-Ester (20:5, Delta 5,8,11,14,17) [cytosol] Closed in the default model.

3162. Intracellular Transport of 1-Timnodnoyl-Cholesterol, Cholesterol-Ester (20:5, Delta 5, 8, 11, 14, 17)
   1-Timnodnoyl-Cholesterol, Cholesterol-Ester (20:5, Delta 5,8,11,14,17) [cytosol] => 1-Timnodnoyl-Cholesterol, Cholesterol-Ester (20:5, Delta 5,8,11,14,17) [lysosome] Closed in the default model.

3163. Transport of Cholesteryl Arachidonate, Cholesterol-Ester (20:4, Delta 5, 8, 11, 14)
   Cholesteryl Arachidonate, Cholesterol-Ester (20:4, Delta 5,8,11,14) [extracellular] => Cholesteryl Arachidonate, Cholesterol-Ester (20:4, Delta 5,8,11,14) [cytosol] Closed in the default model.

3164. Intracellular Transport of Cholesteryl Arachidonate, Cholesterol-Ester (20:4, Delta 5, 8, 11, 14)
   Cholesteryl Arachidonate, Cholesterol-Ester (20:4, Delta 5,8,11,14) [cytosol] => Cholesteryl Arachidonate, Cholesterol-Ester (20:4, Delta 5,8,11,14) [lysosome] Closed in the default model.

3165. Transport of Cholesteryl Docosahexanoate, Cholesterol-Ester (22:6, Delta 4, 7, 10, 13, 16, 19)
   Cholesteryl Docosahexanoate, Cholesterol-Ester (22:6, Delta 4,7,10,13,16,19) [extracellular] => Cholesteryl Docosahexanoate, Cholesterol-Ester (22:6, Delta 4,7,10,13,16,19) [cytosol] Closed in the default model.

3166. Intracellular Transport of Cholesteryl Docosahexanoate, Cholesterol-Ester (22:6, Delta 4, 7, 10, 13, 16, 19)
   Cholesteryl Docosahexanoate, Cholesterol-Ester (22:6, Delta 4,7,10,13,16,19) [cytosol] => Cholesteryl Docosahexanoate, Cholesterol-Ester (22:6, Delta 4,7,10,13,16,19) [lysosome] Closed in the default model.

3167. Transport of 3-Hydroxy Butyryl Carnitine
   3-Hydroxy Butyryl Carnitine [extracellular] <=> 3-Hydroxy Butyryl Carnitine [cytosol]

3168. Transport of 3-Hydroxydodecanoylcarnitine
   3-Hydroxydodecanoylcarnitine [extracellular] <=> 3-Hydroxydodecanoylcarnitine [cytosol]

3169. Transport of 3-Hydroxydecanoylcarnitine
   3-Hydroxydecanoylcarnitine [extracellular] <=> 3-Hydroxydecanoylcarnitine [cytosol]

3170. Transport of 3-Hydroxyhexadecenoylcarnitine
   3-Hydroxyhexadecenoylcarnitine [extracellular] <=> 3-Hydroxyhexadecenoylcarnitine [cytosol]

3171. Transport of 3-Hydroxyhexadecanoylcarnitine
   3-Hydroxyhexadecanoylcarnitine [extracellular] <=> 3-Hydroxyhexadecanoylcarnitine [cytosol]

3172. Transport of 3-Hydroxy-Isovaleryl Carnitine
   3-Hydroxy-Isovaleryl Carnitine [extracellular] <=> 3-Hydroxy-Isovaleryl Carnitine [cytosol]

3173. Transport of 3-Hydroxyoctadecadienoylcarnitine
   3-Hydroxyoctadecadienoylcarnitine [extracellular] <=> 3-Hydroxyoctadecadienoylcarnitine [cytosol]

3174. Transport of 3-Hydroxyoctadecanoyl Carnitine
   3-Hydroxyoctadecanoyl Carnitine [extracellular] <=> 3-Hydroxyoctadecanoyl Carnitine [cytosol]

3175. Transport of 3-Hydroxy-Octadecenoyl Carnitine
   3-Hydroxy-Octadecenoyl Carnitine [extracellular] => 3-Hydroxy-Octadecenoyl Carnitine [cytosol] Closed in the default model.

3176. Transport of 3-Hydroxy-Tetradecanoyl Carnitine
   3-Hydroxy-Tetradecanoyl Carnitine [extracellular] <=> 3-Hydroxy-Tetradecanoyl Carnitine [cytosol]

3177. Transport of 3-Hydroxy Tetradecenoyl-7-Carnitine
   3-Hydroxy Tetradecenoyl-7-Carnitine [extracellular] <=> 3-Hydroxy Tetradecenoyl-7-Carnitine [cytosol]

3178. Transport of 3-Hydroxy Trans7, 10-Hexadecadienoyl Carnitine
   3-Hydroxy Trans7,10-Hexadecadienoyl Carnitine [extracellular] <=> 3-Hydroxy Trans7,10-Hexadecadienoyl Carnitine [cytosol]

3179. Transport of 3-Hydroxy Trans5, 8Tetradecadienoyl Carnitine
   3-Hydroxy Trans5,8Tetradecadienoyl Carnitine [extracellular] <=> 3-Hydroxy Trans5,8Tetradecadienoyl Carnitine [cytosol]

3180. Transport of Decenoyl Carnitine
   Decenoyl Carnitine [extracellular] => Decenoyl Carnitine [cytosol] Closed in the default model.

3181. Transport of Decanoyl Carnitine
   Decanoyl Carnitine [extracellular] <=> Decanoyl Carnitine [cytosol]

3182. Transport of Sebacoyl Carnitine
   Sebacoyl Carnitine [extracellular] => Sebacoyl Carnitine [cytosol] Closed in the default model.

3183. Transport of Dodecanedioyl Carnitine
   Dodecanedioyl Carnitine [extracellular] <=> Dodecanedioyl Carnitine [cytosol]

3184. Transport of Hexadecanedioic Acid Mono-L-Carnitine Ester
   Hexadecanedioic Acid Mono-L-Carnitine Ester [extracellular] <=> Hexadecanedioic Acid Mono-L-Carnitine Ester [cytosol]

3185. Transport of Malonyl Carnitine
   Malonyl Carnitine [extracellular] <=> Malonyl Carnitine [cytosol]

3186. Transport of Succinyl Carnitine
   Succinyl Carnitine [extracellular] <=> Succinyl Carnitine [cytosol]

3187. Transport of Tiglyl Carnitine
   Tiglyl Carnitine [extracellular] <=> Tiglyl Carnitine [cytosol]

3188. Transport of Glutaryl Carnitine
   Glutaryl Carnitine [extracellular] <=> Glutaryl Carnitine [cytosol]

3189. Transport of Adipoyl Carnitine
   Adipoyl Carnitine [extracellular] <=> Adipoyl Carnitine [cytosol]

3190. Transport of Octenoyl Carnitine
   Octenoyl Carnitine [extracellular] => Octenoyl Carnitine [cytosol] Closed in the default model.

3191. Transport of Octanoyl Carnitine
   L-octanoylcarnitine [extracellular] <=> L-octanoylcarnitine [cytosol]

3192. Transport of Suberyl Carnitine
   Suberyl Carnitine [extracellular] <=> Suberyl Carnitine [cytosol]

3193. Transport of Lauroyl Carnitine
   Lauroyl Carnitine [extracellular] <=> Lauroyl Carnitine [cytosol]

3194. Transport of Dodecenoyl Carnitine
   Dodecenoyl Carnitine [extracellular] => Dodecenoyl Carnitine [cytosol] Closed in the default model.

3195. Transport of Decadienoyl Carnitine
   Decadienoyl Carnitine [extracellular] => Decadienoyl Carnitine [cytosol] Closed in the default model.

3196. Transport of Isovaleryl Carnitine
   Isovaleryl Carnitine [extracellular] <=> Isovaleryl Carnitine [cytosol]

3197. Transport of Tetradecadienoyl Carnitine
   Tetradecadienoyl Carnitine [extracellular] <=> Tetradecadienoyl Carnitine [cytosol]

3198. Transport of Tetradecenoyl Carnitine
   Tetradecenoyl Carnitine [extracellular] => Tetradecenoyl Carnitine [cytosol] Closed in the default model.

3199. Intracellular Transport for Benzoyl-Glycine
   hippurate [mitochondria] => hippurate [cytosol] Closed in the default model.

3200. Transport of Hippurate (Benzoylglycine), Extracellular
   hippurate [cytosol] <=> hippurate [extracellular]

3201. Transport of Phenylacetylglycine, Mitochondrial
   phenylacetylglycine [mitochondria] => phenylacetylglycine [cytosol] Closed in the default model.

3202. Transport of phenylacetylglycine
   phenylacetylglycine [cytosol] => phenylacetylglycine [extracellular]
   Evidence: PMID 19072164 Closed in the default model.

3203. Transport of Hexanoate (N-C6:0), Mitochondrial
   Hexanoate (N-C6:0) [mitochondria] => Hexanoate (N-C6:0) [cytosol] Closed in the default model.

3204. Transport of Hexanoate (N-C6:0), Extracellular
   Hexanoate (N-C6:0) [cytosol] => Hexanoate (N-C6:0) [extracellular] Closed in the default model.

3205. Transport of Hexanoate (N-C6:0), Peroxisome
   Hexanoate (N-C6:0) [peroxisome] => Hexanoate (N-C6:0) [cytosol] Closed in the default model.

3206. Intracellular Transport of Pacald
   phenylacetaldehyde [cytosol] => phenylacetaldehyde [mitochondria] Closed in the default model.

3207. Transport of Homocystine
   L-Homocystine [cytosol] <=> L-Homocystine [extracellular]

3208. 3-Methoxytyramine Secretion via Secretory Vesicle (ATP Driven)
   3 3-methoxytyramine [cytosol] + 2 ATP [cytosol] + 2 H2O [cytosol] => 2 ADP [cytosol] + 2 H+ [cytosol] + 2 Pi [cytosol] + 3 3-methoxytyramine [extracellular]
   Evidence: PMID 21749716

3209. Homocysteine Transport, Extracellular
   homocysteine [extracellular] <=> homocysteine [cytosol]
   Evidence: PMID 21749716

3210. Proton Diffusion
   H+ [extracellular] => H+ [cytosol]
   Evidence: PMID 21749716 Closed in the default model.

3211. Thiamine Monophosphate Transport (Passive - Red Blood Cell)
   thiamin-P [extracellular] => thiamin-P [cytosol]
   Evidence: PMID 21749716 Closed in the default model.

3212. Core4 (Mucin O-Glycan) Export
   core 4 [Golgi apparatus] => core 4 [extracellular]
   Evidence: PMID 25901891 Closed in the default model.

3213. Core5 (Mucin O-Glycan) Export
   core 5 [Golgi apparatus] => core 5 [extracellular]
   Evidence: PMID 25901891 Closed in the default model.

3214. Core7 (Mucin O-Glycan) Export
   core 7 [Golgi apparatus] => core 7 [extracellular]
   Evidence: PMID 25901891 Closed in the default model.

3215. Core8 (Mucin O-Glycan) Export
   core 8 [Golgi apparatus] => core 8 [extracellular]
   Evidence: PMID 25901891 Closed in the default model.

3216. Dst_Antigen (Mucin O-Glycan) Export
   disialyl-T antigen [Golgi apparatus] => disialyl-T antigen [extracellular]
   Evidence: PMID 25901891

3217. De-Fuc Form of Pa6 (W/O Peptide Linkage) Transport, Lysosome to Extracellular
   de-Fuc form of PA6 (wo peptide linkage) [extracellular] => de-Fuc form of PA6 (wo peptide linkage) [cytosol]
   Evidence: PMID 25901891 Closed in the default model.

3218. Stn_Antigen (Mucin O-Glycan) Export
   sialyl-Tn antigen [Golgi apparatus] => sialyl-Tn antigen [extracellular]
   Evidence: PMID 25901891

3219. Transport of F1Alpha, Lysosomal, EC 6.2.1.2
   F1alpha [extracellular] <=> F1alpha [lysosome]

3220. Transport of F1Alpha, Golgi Apparatus
   F1alpha [extracellular] <=> F1alpha [Golgi apparatus]

3221. MAR08259
   F1alpha [Golgi apparatus] => F1alpha [lysosome] Closed in the default model.

3222. Transport of gncore  1, Golgi Apparatus
   glcnac-alpha-1,4-core 1 [Golgi apparatus] => glcnac-alpha-1,4-core 1 [cytosol] Closed in the default model.

3223. Extracellular Transport of gncore  1
   glcnac-alpha-1,4-core 1 [cytosol] => glcnac-alpha-1,4-core 1 [extracellular] Closed in the default model.

3224. Transport of 3-(4-Hydroxyphenyl)Lactate, Mitochondrial
   4-hydroxyphenyllactate [cytosol] + H+ [cytosol] <=> H+ [mitochondria] + 4-hydroxyphenyllactate [mitochondria]

3225. Transport of 3-Hydroxy-Isobutyrate, Mitochondrial
   3-hydroxyisobutyrate [mitochondria] => 3-hydroxyisobutyrate [cytosol]

3226. Transport of 3-Hydroxy-2-Methylpropanoate, Diffusion, EC 3.1.1.4
   3-hydroxyisobutyrate [cytosol] <=> 3-hydroxyisobutyrate [extracellular]

3227. Transport of 3-Hydroxypropionate, Mitochondrial
   hydracrylate [cytosol] <=> hydracrylate [mitochondria]

3228. Transport of N-Acetyl-L-Glutamate, Mitochondrial, EC 6.2.1.2
   N-acetyl-L-glutamate [cytosol] => N-acetyl-L-glutamate [mitochondria] Closed in the default model.

3229. Transport of L-Homoserine, Mitochondrial
   homoserine [mitochondria] => homoserine [cytosol] Closed in the default model.

3230. Transport of Phosphatidyl Glycerol Phosphate, Mitochondrial, EC 6.2.1.2
   PGP-CL pool [mitochondria] => PGP-CL pool [cytosol] Closed in the default model.

3231. Transport of O-Methylhippurate, Extracellular
   O-methylhippurate [cytosol] <=> O-methylhippurate [extracellular]
   Evidence: PMID 4436409

3232. Transport of Prostaglandin E2, Mitochondrial
   prostaglandin E2 [mitochondria] => prostaglandin E2 [cytosol] Closed in the default model.

3233. Transport of 5Alpha-Cholest-7-En-3Beta-Ol, Endoplasmatic Reticulum
   lathosterol [cytosol] => lathosterol [endoplasmic reticulum] Closed in the default model.

3234. Transport of Phosphatidylglycerol, Endoplasmatic Reticulum
   PG-CL pool [mitochondria] => PG-CL pool [cytosol] Closed in the default model.

3235. Phosphatidylglycerol Transport, EC 3.1.3.18
   PG-CL pool [extracellular] <=> PG-CL pool [cytosol]
   Evidence: PMID 2164460, 6290284

3236. Phosphatidylglycerol Transport by ABCa3
   ATP [cytosol] + H2O [cytosol] + PG-CL pool [cytosol] => ADP [cytosol] + H+ [cytosol] + Pi [cytosol] + PG-CL pool [extracellular]
   Genes: ABCA3 Closed in the default model.

3237. Transport of Phosphorylase-Limit Dextrin
   glycogenin G4G4 [cytosol] <=> glycogenin G4G4 [extracellular]

3238. Transport of 3Alpha, 7Alpha-Dihydroxy-5Beta-Cholestanate, Active Transport
   3alpha,7alpha-dihydroxy-5beta-cholestanate [cytosol] + ATP [cytosol] + H2O [cytosol] => ADP [cytosol] + H+ [cytosol] + Pi [cytosol] + 3alpha,7alpha-dihydroxy-5beta-cholestanate [extracellular]
   Genes: ABCB11 or ABCC3 or ABCC11
   Evidence: PMID 19498215 Closed in the default model.

3239. Transport of 3Alpha, 7Alpha-Dihydroxy-5Beta-Cholestanate, Sodium Symport
   3alpha,7alpha-dihydroxy-5beta-cholestanate [cytosol] + Na+ [cytosol] <=> Na+ [extracellular] + 3alpha,7alpha-dihydroxy-5beta-cholestanate [extracellular]
   Genes: SLC10A1
   Evidence: PMID 19498215

3240. Transport of 3Alpha, 7Alpha, 12Alpha-Trihydroxy-5Beta-Cholestanoate, Active Transport
   3alpha,7alpha,12alpha-trihydroxy-5beta-cholestanate [cytosol] + ATP [cytosol] + H2O [cytosol] => ADP [cytosol] + H+ [cytosol] + Pi [cytosol] + 3alpha,7alpha,12alpha-trihydroxy-5beta-cholestanate [extracellular]
   Genes: ABCB11 or ABCC3 or ABCC11
   Evidence: PMID 19498215 Closed in the default model.

3241. Transport of 3Alpha, 7Alpha, 12Alpha-Trihydroxy-5Beta-Cholestanoate, Sodium Symport
   3alpha,7alpha,12alpha-trihydroxy-5beta-cholestanate [cytosol] + Na+ [cytosol] <=> Na+ [extracellular] + 3alpha,7alpha,12alpha-trihydroxy-5beta-cholestanate [extracellular]
   Genes: SLC10A1
   Evidence: PMID 19498215

3242. Transport of 5Beta-Cholestane-3Alpha, 7Alpha, 26-Triol, Active Transport
   5beta-cholestane-3alpha,7alpha,26-triol [cytosol] + ATP [cytosol] + H2O [cytosol] => ADP [cytosol] + H+ [cytosol] + Pi [cytosol] + 5beta-cholestane-3alpha,7alpha,26-triol [extracellular]
   Genes: ABCB11 or ABCC3 or ABCC11
   Evidence: PMID 19498215 Closed in the default model.

3243. Transport of 5Beta-Cholestane-3Alpha, 7Alpha, 26-Triol, Sodium Symport
   5beta-cholestane-3alpha,7alpha,26-triol [cytosol] + Na+ [cytosol] => Na+ [extracellular] + 5beta-cholestane-3alpha,7alpha,26-triol [extracellular]
   Genes: SLC10A1
   Evidence: PMID 19498215 Closed in the default model.

3244. Transport of 7-Ketolithocholate, Active Transport
   ATP [cytosol] + H2O [cytosol] + 7-Ketolithocholate [cytosol] => ADP [cytosol] + H+ [cytosol] + Pi [cytosol] + 7-Ketolithocholate [extracellular]
   Genes: ABCB11 or ABCC3 or ABCC11
   Evidence: PMID 19498215 Closed in the default model.

3245. Transport of 7-Ketolithocholate, Sodium Symport
   Na+ [cytosol] + 7-Ketolithocholate [cytosol] => Na+ [extracellular] + 7-Ketolithocholate [extracellular]
   Genes: SLC10A1
   Evidence: PMID 19498215 Closed in the default model.

3246. Transport of Glycylleucine by the Apical Pept1 Amino Acid Transporters
   H+ [extracellular] + Glycylleucine [extracellular] => H+ [cytosol] + Glycylleucine [cytosol]
   Genes: SLC15A1
   Evidence: PMID 7858848, 14965252, 14977407, 10330047

3247. Transport of Phenylpyruvate via Proton Symport
   H+ [extracellular] + phenylpyruvate [extracellular] <=> H+ [cytosol] + phenylpyruvate [cytosol]
   Genes: SLC16A7 or SLC16A3 or SLC16A1
   Evidence: PMID 4418160

3248. Transport of Phenylpyruvate via Proton Symport, Mitochondrial
   H+ [mitochondria] + phenylpyruvate [mitochondria] <=> H+ [cytosol] + phenylpyruvate [cytosol]
   Genes: MPC1 and MPC2
   Evidence: PMID 22883228, 25748677

3249. Transport 3-Methoxy-4-Hydroxymandelate, Extracellular
   vanillylmandelate [cytosol] => vanillylmandelate [extracellular]
   Evidence: PMID 15317907

3250. Transport of Glyoxylate, Extracellular
   glyoxalate [cytosol] => glyoxalate [extracellular]
   Evidence: PMID 17055076, 23966945

3251. 2-Methylbutyrylglycine Transport, Mitochondrial
   2-methylbutyrylglycine [mitochondria] => 2-methylbutyrylglycine [cytosol] Closed in the default model.

3252. 3-Methyl-Crotonyl-Glycine Transport, Mitochondrial
   3-methylcrotonoylglycine [mitochondria] => 3-methylcrotonoylglycine [cytosol] Closed in the default model.

3253. Isovalerylglycine Transport, Mitochondrial
   isovalerylglycine [mitochondria] => isovalerylglycine [cytosol]

3254. Transport of N-Acetyl-Tyrosine into Cytosol
   N-Acetyl-Tyrosine [mitochondria] => N-Acetyl-Tyrosine [cytosol]
   Evidence: PMID 7705801, 2507878, 11005799 Closed in the default model.

3255. Secretion of N-Acetyl-Tyrosine
   N-Acetyl-Tyrosine [cytosol] => N-Acetyl-Tyrosine [extracellular]
   Evidence: PMID 7705801, 2507878, 11005799 Closed in the default model.

3256. Transport of Succinylacetone
   Succinylacetone [cytosol] => Succinylacetone [extracellular]

3257. Transport of Acetyl-Vanilalanine
   N-Acetylvanilalanine [mitochondria] => N-Acetylvanilalanine [cytosol] Closed in the default model.

3258. Secretion of Acetyl-Vanilalanine
   N-Acetylvanilalanine [cytosol] => N-Acetylvanilalanine [extracellular] Closed in the default model.

3259. Secretion of Vanil-Lactate
   Vanil-Lactate [cytosol] => Vanil-Lactate [extracellular] Closed in the default model.

3260. Transport of 2-Hydroxy-3-Methyl-Valerate
   2-Hydroxy-3-Methyl-Valerate [cytosol] => 2-Hydroxy-3-Methyl-Valerate [extracellular] Closed in the default model.

3261. Transport of 2-Hydroxy-Isovalerate
   2-Hydroxy-Isovalerate [cytosol] <=> 2-Hydroxy-Isovalerate [extracellular]

3262. Transport of 2-Methyl-3-Hydroxy-Butyrate, Mitochondrial
   2-Methyl-3-Hydroxy-Butyrate [mitochondria] => 2-Methyl-3-Hydroxy-Butyrate [cytosol] Closed in the default model.

3263. Transport of 2-Methyl-3-Hydroxy-Butyrate, Extracellular
   2-Methyl-3-Hydroxy-Butyrate [cytosol] => 2-Methyl-3-Hydroxy-Butyrate [extracellular] Closed in the default model.

3264. Transport of 2-Methyl-3-Oxo-Valerate, Mitochondrial
   2-Methyl-3-Oxo-Valerate [mitochondria] => 2-Methyl-3-Oxo-Valerate [cytosol]

3265. Transport of 2-Methyl-3-Hydroxy-Valerate
   2-Methyl-3-Hydroxy-Valerate [cytosol] => 2-Methyl-3-Hydroxy-Valerate [extracellular]

3266. Transport of 3-Hydroxy-3-Methyl-Glutarate
   3-Hydroxy-3-Methyl-Glutarate [cytosol] => 3-Hydroxy-3-Methyl-Glutarate [extracellular]

3267. Transport of 3-Methyl-Glutaconate, Mitochondrial
   3-Methyl-Glutaconate [mitochondria] => 3-Methyl-Glutaconate [cytosol] Closed in the default model.

3268. Transport of 3-Methyl-Glutaconate, Extracellular
   3-Methyl-Glutaconate [cytosol] => 3-Methyl-Glutaconate [extracellular] Closed in the default model.

3269. Transport of 3-Methyl-Glutarate
   3-Methyl-Glutarate [cytosol] => 3-Methyl-Glutarate [extracellular] Closed in the default model.

3270. Transport of Propionyl-Glycine, Mitochondrial
   Propionyl-Glycine [mitochondria] => Propionyl-Glycine [cytosol] Closed in the default model.

3271. Transport of Propionyl-Glycine, Extracellular
   Propionyl-Glycine [cytosol] => Propionyl-Glycine [extracellular] Closed in the default model.

3272. Transport of Mevalonate-Lactone
   Mevalonate-Lactone [cytosol] => Mevalonate-Lactone [extracellular]
   Evidence: PMID 11522061 Closed in the default model.

3273. Transport of Tiglylglycine, Mitochondrial
   Tiglyl Glycine [mitochondria] => Tiglyl Glycine [cytosol] Closed in the default model.

3274. Transport of Tiglylglycine, Extracellular
   Tiglyl Glycine [cytosol] => Tiglyl Glycine [extracellular] Closed in the default model.

3275. Transport of 3-Hydroxy-Glutarate, Mitochondrial
   3-Hydroxy-Glutarate [mitochondria] => 3-Hydroxy-Glutarate [cytosol]
   Evidence: PMID 16573641, 18348873, 16111821

3276. Transport of 3-Hydroxy-Glutarate, Extracellular
   3-Hydroxy-Glutarate [cytosol] => 3-Hydroxy-Glutarate [extracellular]
   Evidence: PMID 16573641, 18348873, 16111821 Closed in the default model.

3277. Transport of Glutaconate, Mitochondrial
   Glutaconate [mitochondria] => Glutaconate [cytosol]
   Evidence: PMID 15922108 Closed in the default model.

3278. Transport of Glutaconate, Extracellular
   Glutaconate [cytosol] => Glutaconate [extracellular]
   Evidence: PMID 15922108 Closed in the default model.

3279. Transport of 3-Hydroxy-Isovalerate, Mitochondrial
   3-Hydroxyisovaleric Acid [mitochondria] => 3-Hydroxyisovaleric Acid [cytosol]
   Evidence: PMID 4684367, 7116632 Closed in the default model.

3280. Transport of 3-Hydroxy-Isovalerate, Extracellular
   3-Hydroxyisovaleric Acid [cytosol] => 3-Hydroxyisovaleric Acid [extracellular]
   Evidence: PMID 4684367, 7116632 Closed in the default model.

3281. Transport of 3-Hydroxy-Adipate, Peroxisomal
   3-Hydroxy-Adipate [peroxisome] => 3-Hydroxy-Adipate [cytosol]
   Evidence: PMID 2739576

3282. Transport of 3-Hydroxy-Adipate, Extracellular
   3-Hydroxy-Adipate [cytosol] => 3-Hydroxy-Adipate [extracellular]
   Evidence: PMID 2739576

3283. Transportof 3-Hydroxy-Sebacic Acid, Peroxisomal
   3-Hydroxy-Sebacic Acid [peroxisome] => 3-Hydroxy-Sebacic Acid [cytosol]
   Evidence: PMID 8295400, 14708889, 1444166

3284. Transport of 3-Hydroxy-Sebacic Acid, Extracellular, EC 2.3.1.1
   3-Hydroxy-Sebacic Acid [cytosol] => 3-Hydroxy-Sebacic Acid [extracellular]
   Evidence: PMID 8295400, 14708889, 1444166

3285. Transport of 3-Hydoxy-Suberic Acid, Peroxisomal
   3-Hydoxy-Suberic Acid [peroxisome] => 3-Hydoxy-Suberic Acid [cytosol]
   Evidence: PMID 2001377

3286. Transport of 3-Hydoxy-Suberic Acid, Extracellular
   3-Hydoxy-Suberic Acid [cytosol] => 3-Hydoxy-Suberic Acid [extracellular]
   Evidence: PMID 2001377

3287. Transport of 5-Hydroxy-Hexanoate, Extracellular, EC 2.6.1.2
   5-Hydroxyhexanoic Acid [cytosol] => 5-Hydroxyhexanoic Acid [extracellular]
   Evidence: PMID 8371066 Closed in the default model.

3288. Transport of 7-Hydroxy-Octanoate, Extracellular
   7-Hydroxy-Octanoate [cytosol] => 7-Hydroxy-Octanoate [extracellular]
   Evidence: PMID 8799296, 2094705 Closed in the default model.

3289. Transport of Ethylmalonic Acid
   Ethylmalonic Acid [cytosol] => Ethylmalonic Acid [extracellular]
   Evidence: PMID 500826, 8283379, 22133302, 8725270 Closed in the default model.

3290. Transport of Hexanoyl-Glycine
   Hexanoyl-Glycine [cytosol] => Hexanoyl-Glycine [extracellular]
   Evidence: PMID 500826, 8283379, 22133302, 8725270 Closed in the default model.

3291. Transport of Methyl-Succinate
   Methyl-Succinate [cytosol] => Methyl-Succinate [extracellular]
   Evidence: PMID 8799296, 2094705 Closed in the default model.

3292. Transport of Suberyl-Glycine
   Suberyl-Glycine [cytosol] => Suberyl-Glycine [extracellular]
   Evidence: PMID 2775902, 947635 Closed in the default model.

3293. Transport of 4-Hydroxy-Butyrate, Mitochondrial
   4-Hydroxy-Butyrate [mitochondria] => 4-Hydroxy-Butyrate [cytosol]
   Evidence: PMID 9553943, 3126356

3294. Transport of 4-Hydroxy-Butyrate, Extracellular
   4-Hydroxy-Butyrate [cytosol] => 4-Hydroxy-Butyrate [extracellular]
   Evidence: PMID 9553943, 3126356

3295. 1-Alkyl 2-Acylglycerol 3-Phosphocholine Transport, EC 3.6.3.44, 3.6.3.1
   1-alkyl-2-lysoglycerol-3-phosphocholine [cytosol] + ATP [cytosol] + H2O [cytosol] => 1-alkyl-2-lysoglycerol-3-phosphocholine [extracellular] + ADP [cytosol] + H+ [cytosol] + Pi [cytosol]
   Genes: ABCB4 or ATP8B1 or ATP8B2 or ABCA1 or ATP10A
   Evidence: PMID 9070263, 11355874, 25947375 Closed in the default model.

3296. Transport of 1-Alkyl 2-Acteylglycerol 3-Phosphocholine, EC 3.6.3.44, 3.6.3.1
   2-acetyl-1-alkyl-sn-glycero-3-phosphocholine [cytosol] + ATP [cytosol] + H2O [cytosol] => 2-acetyl-1-alkyl-sn-glycero-3-phosphocholine [extracellular] + ADP [cytosol] + H+ [cytosol] + Pi [cytosol]
   Genes: ABCB4 or ATP8B1 or ATP8B2 or ABCA1 or ATP10A
   Evidence: PMID 9070263, 11355874, 25947375 Closed in the default model.

3297. Transport of Sphingomyeline
   SM pool [cytosol] => SM pool [extracellular] Closed in the default model.

3298. Extracellular Transport of Digalactosylceramidesulfate, Active Transport, EC 3.6.3.44
   ATP [cytosol] + digalactosylceramidesulfate [cytosol] + H2O [cytosol] => ADP [cytosol] + digalactosylceramidesulfate [extracellular] + H+ [cytosol] + Pi [cytosol]
   Genes: ABCB1 or ABCC1

3299. Extracellular Transport of Sphingomyeline, Active Transport, EC 3.6.3.44
   ATP [cytosol] + H2O [cytosol] + SM pool [cytosol] => ADP [cytosol] + H+ [cytosol] + Pi [cytosol] + SM pool [extracellular]
   Genes: ABCB1 or ABCC1

3300. Transport of 2-Hydroxy-Glutarate, Extracellular
   2-Hydroxy-Glutarate [cytosol] => 2-Hydroxy-Glutarate [extracellular]
   Evidence: PMID 16573641 Closed in the default model.

3301. Transport of Glutarate, Extracellular
   Glutarate [cytosol] => Glutarate [extracellular] Closed in the default model.

3302. Transport of 7Z, 10Z-Hexadecadienoic Acid into Cytosol
   7Z,10Z-Hexadecadienoic Acid [mitochondria] + H+ [inner mitochondria] => H+ [mitochondria] + 7Z,10Z-Hexadecadienoic Acid [cytosol]
   Genes: UCP1
   Evidence: PMID 20388489, 18628202, 11446442, 10428973

3303. Transport of 7Z, 10Z-Hexadecadienoic Acid into Extracellular Space
   ATP [cytosol] + H2O [cytosol] + 7Z,10Z-Hexadecadienoic Acid [cytosol] => ADP [cytosol] + H+ [cytosol] + Pi [cytosol] + 7Z,10Z-Hexadecadienoic Acid [extracellular]
   Evidence: PMID 24653705, 9831619, 5555776, 23104810

3304. Transport of 7, 10, 13-Hexadecatrienoic Acid into Cytosol
   (Z,Z,Z)-7,10,13-Hexadecatrienoic Acid [mitochondria] + H+ [inner mitochondria] => H+ [mitochondria] + (Z,Z,Z)-7,10,13-Hexadecatrienoic Acid [cytosol]
   Genes: UCP1
   Evidence: PMID 20388489, 18628202, 11446442, 10428973

3305. Transport of 7, 10, 13-Hexadecatrienoic Acid into Extracellular Space
   ATP [cytosol] + H2O [cytosol] + (Z,Z,Z)-7,10,13-Hexadecatrienoic Acid [cytosol] => ADP [cytosol] + H+ [cytosol] + Pi [cytosol] + (Z,Z,Z)-7,10,13-Hexadecatrienoic Acid [extracellular]
   Evidence: PMID 24653705, 9831619, 5555776, 23104810

3306. Transport of Trans-Delta-2-Heptadecanoic Acid, Mitochondrial
   Trans-Delta-2-Heptadecanoic Acid [mitochondria] + H+ [inner mitochondria] => H+ [mitochondria] + Trans-Delta-2-Heptadecanoic Acid [cytosol]
   Genes: UCP1
   Evidence: PMID 20388489, 18628202, 11446442, 10428973

3307. Transport of Trans-Delta-2-Heptadecanoic Acid, Extracellular
   ATP [cytosol] + H2O [cytosol] + Trans-Delta-2-Heptadecanoic Acid [cytosol] => ADP [cytosol] + H+ [cytosol] + Pi [cytosol] + Trans-Delta-2-Heptadecanoic Acid [extracellular]
   Evidence: PMID 24653705, 9831619, 5555776, 23104810

3308. Transport of Trans, Cis, Cis-2, 11, 14-Eicosatrienoic Acid
   ATP [cytosol] + H2O [cytosol] + Trans,Cis,Cis-2,11,14-Eicosatrienoic Acid [cytosol] => ADP [cytosol] + H+ [cytosol] + Pi [cytosol] + Trans,Cis,Cis-2,11,14-Eicosatrienoic Acid [extracellular]

3309. Transport of 5, 8, 11, 14, 17-Eicosapentenoic Acid, Mitochondrial
   5,8,11,14,17-Eicosapentenoic Acid [mitochondria] + H+ [inner mitochondria] => H+ [mitochondria] + 5,8,11,14,17-Eicosapentenoic Acid [cytosol]
   Genes: UCP1
   Evidence: PMID 20388489, 18628202, 11446442, 10428973

3310. Transport of 5, 8, 11, 14, 17-Eicosapentenoic Acid, Extracellular Space
   ATP [cytosol] + H2O [cytosol] + 5,8,11,14,17-Eicosapentenoic Acid [cytosol] => ADP [cytosol] + H+ [cytosol] + Pi [cytosol] + 5,8,11,14,17-Eicosapentenoic Acid [extracellular]
   Evidence: PMID 24653705, 9831619, 5555776, 23104810

3311. Transport of Androst-4-Ene-3, 17-Dione, Extracellular
   4-androstene-3,17-dione [cytosol] + ATP [cytosol] + H2O [cytosol] => ADP [cytosol] + H+ [cytosol] + Pi [cytosol] + 4-androstene-3,17-dione [extracellular]
   Genes: ABCB1
   Evidence: PMID 15290871

3312. Transport of 5Alpha-Androstane-3Alpha, 17Beta-Diol, Extracellular
   5alpha-androstane-3alpha,17beta-diol [cytosol] + ATP [cytosol] + H2O [cytosol] => ADP [cytosol] + H+ [cytosol] + Pi [cytosol] + 5alpha-androstane-3alpha,17beta-diol [extracellular]
   Genes: ABCB1
   Evidence: PMID 15290871

3313. Transport of 2-Hydroxyestradiol-17Beta, Extracellular
   2-hydroxyestradiol-17beta [cytosol] + ATP [cytosol] + H2O [cytosol] => ADP [cytosol] + H+ [cytosol] + Pi [cytosol] + 2-hydroxyestradiol-17beta [extracellular]
   Genes: ABCB1
   Evidence: PMID 15290871 Closed in the default model.

3314. Transport of 2-Methoxyestrone, Extracellular
   2-methoxyestrone [cytosol] + ATP [cytosol] + H2O [cytosol] => ADP [cytosol] + H+ [cytosol] + Pi [cytosol] + 2-methoxyestrone [extracellular]
   Genes: ABCB1
   Evidence: PMID 15290871 Closed in the default model.

3315. Transport of 2-Methoxyestradiol-17Beta, Extracellular
   2-methoxyestradiol-17beta [cytosol] + ATP [cytosol] + H2O [cytosol] => ADP [cytosol] + H+ [cytosol] + Pi [cytosol] + 2-methoxyestradiol-17beta [extracellular]
   Genes: ABCB1
   Evidence: PMID 15290871

3316. Transport of 21-Hydroxyallopregnanolone, Extracellular
   21-hydroxyallopregnanolone [cytosol] + ATP [cytosol] + H2O [cytosol] => ADP [cytosol] + H+ [cytosol] + Pi [cytosol] + 21-hydroxyallopregnanolone [extracellular]
   Genes: ABCB1
   Evidence: PMID 15290871

3317. Transport of 11-Deoxycortisol, Extracellular
   11-deoxycortisol [cytosol] + ATP [cytosol] + H2O [cytosol] => ADP [cytosol] + H+ [cytosol] + Pi [cytosol] + 11-deoxycortisol [extracellular]
   Genes: ABCB1
   Evidence: PMID 15290871

3318. Transport of 11-Deoxycorticosterone, Extracellular
   11-deoxycorticosterone [cytosol] + ATP [cytosol] + H2O [cytosol] => ADP [cytosol] + H+ [cytosol] + Pi [cytosol] + 11-deoxycorticosterone [extracellular]
   Genes: ABCB1
   Evidence: PMID 15290871

3319. Transport of Pregnenolone, Extracellular
   ATP [cytosol] + H2O [cytosol] + pregnenolone [cytosol] => ADP [cytosol] + H+ [cytosol] + Pi [cytosol] + pregnenolone [extracellular]
   Genes: ABCB1
   Evidence: PMID 15290871

3320. Transport of Allopregnanolone, Extracellular
   allopregnanolone [cytosol] + ATP [cytosol] + H2O [cytosol] => ADP [cytosol] + H+ [cytosol] + Pi [cytosol] + allopregnanolone [extracellular]
   Genes: ABCB1
   Evidence: PMID 15290871

3321. Transport of 17Alpha-Hydroxyprogesterone, Extracellular
   17alpha-hydroxyprogesterone [cytosol] + ATP [cytosol] + H2O [cytosol] => ADP [cytosol] + H+ [cytosol] + Pi [cytosol] + 17alpha-hydroxyprogesterone [extracellular]
   Genes: ABCB1
   Evidence: PMID 15290871

3322. Transport of 17Alpha-Hydroxypregnenolone, Extracellular
   17alpha-hydroxypregnenolone [cytosol] + ATP [cytosol] + H2O [cytosol] => ADP [cytosol] + H+ [cytosol] + Pi [cytosol] + 17alpha-hydroxypregnenolone [extracellular]
   Genes: ABCB1
   Evidence: PMID 15290871

3323. Transport of 5Alpha-Pregnane-3, 20-Dione, Extracellular
   5alpha-pregnane-3,20-dione [cytosol] + ATP [cytosol] + H2O [cytosol] => ADP [cytosol] + H+ [cytosol] + Pi [cytosol] + 5alpha-pregnane-3,20-dione [extracellular]
   Genes: ABCB1
   Evidence: PMID 15290871

3324. Transport of Pregnenolone Sulfate, Extracellular
   ATP [cytosol] + H2O [cytosol] + pregnenolone sulfate [cytosol] => ADP [cytosol] + H+ [cytosol] + Pi [cytosol] + pregnenolone sulfate [extracellular]
   Genes: ABCB1
   Evidence: PMID 15290871

3325. Transport of 17Alpha-Hydroxypregnenolone Sulfate, Extracellular
   17alpha-hydroxypregnenolone sulfate [cytosol] + ATP [cytosol] + H2O [cytosol] => ADP [cytosol] + H+ [cytosol] + Pi [cytosol] + 17alpha-hydroxypregnenolone sulfate [extracellular]
   Genes: ABCB1
   Evidence: PMID 15290871

3326. Transport (ATP-Dependent) into Extracellular Space, EC 3.6.3.44
   4-hydroxy-2-nonenal [cytosol] + ATP [cytosol] + H2O [cytosol] => ADP [cytosol] + H+ [cytosol] + Pi [cytosol] + 4-hydroxy-2-nonenal [extracellular]
   Genes: ABCC1
   Evidence: PMID 17121932

3327. Transport by Glut-5 Transporter into Extracellular Space
   D-glucarate [extracellular] => D-glucarate [cytosol]
   Genes: SLC2A5
   Evidence: PMID 23084044 Closed in the default model.

3328. 2-Hydroxyphenylacetate Proton Symport, Cytosol, EC 3.6.3.44
   2-hydroxyphenylacetate [cytosol] + H+ [cytosol] <=> H+ [extracellular] + 2-hydroxyphenylacetate [extracellular]
   Genes: SLC16A1
   Evidence: PMID 15686408

3329. N (8)-Acetylspermidinium Transport, Cytosol
   N8-acetylspermidine [cytosol] <=> N8-acetylspermidine [extracellular]
   Genes: SLC22A1
   Evidence: PMID 23851697

3330. Facilitated Diffusion Through Uniport Oct1 into Extracellular Space, EC 3.6.3.44
   N-methylhistamine [cytosol] => N-methylhistamine [extracellular]
   Genes: SLC22A3
   Evidence: PMID 12883891, 16648665 Closed in the default model.

3331. Facilitated Diffusion Through Uniport Oct2 into Extracellular Space
   N-methylsalsolinol [cytosol] => N-methylsalsolinol [extracellular]
   Genes: SLC22A2
   Evidence: PMID 17460754 Closed in the default model.

3332. Transport by Pmat Transporter into Extracellular Space, EC 3.6.3.44
   H+ [cytosol] + N-methylsalsolinol [cytosol] <=> H+ [extracellular] + N-methylsalsolinol [extracellular]
   Genes: SLC29A4
   Evidence: PMID 26376205

3333. Facilitated Diffusion Through Uniport Oct2 into Extracellular Space, EC 3.6.3.44
   salsolinol [cytosol] <=> salsolinol [extracellular]
   Genes: SLC22A2
   Evidence: PMID 17460754

3334. Transport by Monocarboxylate Transporter-2 into Extracellular Space
   H+ [extracellular] + 2-oxobutyrate [extracellular] <=> 2-oxobutyrate [cytosol] + H+ [cytosol]
   Genes: SLC16A7
   Evidence: PMID 9786900, 17502341

3335. MAR05348
   2-oxobutyrate [cytosol] + H+ [cytosol] => 2-oxobutyrate [mitochondria] + H+ [mitochondria]
   Genes: SLC16A8 or SLC16A6 or SLC16A7 or SLC16A3 or SLC16A1 or SLC16A4 or SLC16A5
   Evidence: PMID 12107270, 12739169, 12829793, 17245649, 18375207, 8476015, 8557697, 9786900

3336. MAR05349
   2-oxobutyrate [mitochondria] + H+ [inner mitochondria] => 2-oxobutyrate [cytosol] + H+ [mitochondria]
   Genes: SLC16A8 or SLC16A6 or SLC16A7 or SLC16A3 or SLC16A1 or SLC16A4 or SLC16A5
   Evidence: PMID 17603022, 6240978, 7876265 Closed in the default model.

3337. Transport by ABCg2 into Extracellular Space, EC 3.6.3.44
   ATP [cytosol] + H2O [cytosol] + protoporphyrin [cytosol] => ADP [cytosol] + H+ [cytosol] + Pi [cytosol] + protoporphyrin [extracellular]
   Genes: ABCG2
   Evidence: PMID 20705604